A KEGG organism pathway
Organism: Streptomyces ficellus (Prokaryotes > Bacteria > Actinomycetota > Streptomyces) (part 1 of 3)
Projected from a reference pathway through KEGG orthologs, so not all of it need apply to this organism.

## Reaction sequence 1
(1) Pyruvate <=> (S)-2-Acetolactate. (S)-2-Acetolactate + CO2 <=> 2 Pyruvate (R00226, EC 2.2.1.6). Catalysed by acetolactate synthase I/II/III large subunit: EIZ62_08935, EIZ62_21640; acetolactate synthase I/III small subunit: ilvN (EIZ62_08930).
(2) (S)-2-Acetolactate <=> 3-Hydroxy-3-methyl-2-oxobutanoic acid (R05071, EC 1.1.1.86). Catalysed by ketol-acid reductoisomerase: ilvC (EIZ62_08925).
(3) 3-Hydroxy-3-methyl-2-oxobutanoic acid <=> (R)-2,3-Dihydroxy-3-methylbutanoate. (R)-2,3-Dihydroxy-3-methylbutanoate + NADP+ <=> 3-Hydroxy-3-methyl-2-oxobutanoic acid + NADPH + H+ (R04440, EC 1.1.1.86). Catalysed by ketol-acid reductoisomerase: ilvC.
Alternative to steps 2-3: (S)-2-Acetolactate => (R)-2,3-Dihydroxy-3-methylbutanoate. (R)-2,3-Dihydroxy-3-methylbutanoate + NADP+ <=> (S)-2-Acetolactate + NADPH + H+ (R04439, EC 1.1.1.86). Catalysed by ketol-acid reductoisomerase: ilvC.
(4) (R)-2,3-Dihydroxy-3-methylbutanoate <=> 3-Methyl-2-oxobutanoic acid. (R)-2,3-Dihydroxy-3-methylbutanoate <=> 3-Methyl-2-oxobutanoic acid + H2O (R04441, EC 4.2.1.9). Catalysed by dihydroxy-acid dehydratase: EIZ62_13980.
(5) 3-Methyl-2-oxobutanoic acid <=> L-Valine. L-Valine + 2-Oxoglutarate <=> 3-Methyl-2-oxobutanoic acid + L-Glutamate (R01214, EC 2.6.1.42). Catalysed by branched-chain amino acid aminotransferase: EIZ62_08885, EIZ62_27500.
(6) New starting compound: 2-Oxobutanoate <=> (S)-2-Aceto-2-hydroxybutanoate. Pyruvate + 2-Oxobutanoate <=> (S)-2-Aceto-2-hydroxybutanoate + CO2 (R08648, EC 2.2.1.6). Catalysed by acetolactate synthase I/II/III large subunit: EIZ62_08935, EIZ62_21640; acetolactate synthase I/III small subunit: ilvN.
(7) (S)-2-Aceto-2-hydroxybutanoate <=> (R)-3-Hydroxy-3-methyl-2-oxopentanoate (R05069, EC 1.1.1.86). Catalysed by ketol-acid reductoisomerase: ilvC.
(8) (R)-3-Hydroxy-3-methyl-2-oxopentanoate <=> (R)-2,3-Dihydroxy-3-methylpentanoate. (R)-2,3-Dihydroxy-3-methylpentanoate + NADP+ <=> (R)-3-Hydroxy-3-methyl-2-oxopentanoate + NADPH + H+ (R05068, EC 1.1.1.86). Catalysed by ketol-acid reductoisomerase: ilvC.
(9) (R)-2,3-Dihydroxy-3-methylpentanoate <=> (S)-3-Methyl-2-oxopentanoic acid. (R)-2,3-Dihydroxy-3-methylpentanoate <=> (S)-3-Methyl-2-oxopentanoic acid + H2O (R05070, EC 4.2.1.9). Catalysed by dihydroxy-acid dehydratase: EIZ62_13980.
(10) (S)-3-Methyl-2-oxopentanoic acid <=> L-Isoleucine. L-Isoleucine + 2-Oxoglutarate <=> (S)-3-Methyl-2-oxopentanoic acid + L-Glutamate (R02199, EC 2.6.1.42). Catalysed by branched-chain amino acid aminotransferase: EIZ62_08885, EIZ62_27500.

## Reaction sequence 2
(1) 5-Phospho-alpha-D-ribose 1-diphosphate <=> 1-(5-Phospho-D-ribosyl)-ATP. 1-(5-Phospho-D-ribosyl)-ATP + Diphosphate <=> ATP + 5-Phospho-alpha-D-ribose 1-diphosphate (R01071, EC 2.4.2.17). Catalysed by ATP phosphoribosyltransferase: EIZ62_28045.
(2) 1-(5-Phospho-D-ribosyl)-ATP <=> Phosphoribosyl-AMP. 1-(5-Phospho-D-ribosyl)-ATP + H2O <=> Phosphoribosyl-AMP + Diphosphate (R04035, EC 3.6.1.31). Catalysed by phosphoribosyl-ATP pyrophosphohydrolase: EIZ62_28040.
(3) Phosphoribosyl-AMP <=> 5-(5-Phospho-D-ribosylaminoformimino)-1-(5-phosphoribosyl)-imidazole-4-carboxamide. Phosphoribosyl-AMP + H2O <=> 5-(5-Phospho-D-ribosylaminoformimino)-1-(5-phosphoribosyl)-imidazole-4-carboxamide (R04037, EC 3.5.4.19). Catalysed by phosphoribosyl-AMP cyclohydrolase: hisI (EIZ62_24895).
(4) 5-(5-Phospho-D-ribosylaminoformimino)-1-(5-phosphoribosyl)-imidazole-4-carboxamide <=> N-(5'-Phospho-D-1'-ribulosylformimino)-5-amino-1-(5''-phospho-D-ribosyl)-4-imidazolecarboxamide (R04640, EC 5.3.1.16). Catalysed by phosphoribosyl isomerase A: priA (EIZ62_24875).
(5) N-(5'-Phospho-D-1'-ribulosylformimino)-5-amino-1-(5''-phospho-D-ribosyl)-4-imidazolecarboxamide <=> D-erythro-1-(Imidazol-4-yl)glycerol 3-phosphate. N-(5'-Phospho-D-1'-ribulosylformimino)-5-amino-1-(5''-phospho-D-ribosyl)-4-imidazolecarboxamide + L-Glutamine <=> D-erythro-1-(Imidazol-4-yl)glycerol 3-phosphate + 1-(5'-Phosphoribosyl)-5-amino-4-imidazolecarboxamide + L-Glutamate (R04558, EC 4.3.2.10). Catalysed by imidazole glycerol-phosphate synthase subunit HisF: hisF (EIZ62_24885); imidazole glycerol-phosphate synthase subunit HisH: hisH (EIZ62_24870).
(6) D-erythro-1-(Imidazol-4-yl)glycerol 3-phosphate <=> 3-(Imidazol-4-yl)-2-oxopropyl phosphate. D-erythro-1-(Imidazol-4-yl)glycerol 3-phosphate <=> 3-(Imidazol-4-yl)-2-oxopropyl phosphate + H2O (R03457, EC 4.2.1.19). Catalysed by imidazoleglycerol-phosphate dehydratase: hisB (EIZ62_24865).
(7) 3-(Imidazol-4-yl)-2-oxopropyl phosphate <=> L-Histidinol phosphate. L-Histidinol phosphate + 2-Oxoglutarate <=> 3-(Imidazol-4-yl)-2-oxopropyl phosphate + L-Glutamate (R03243, EC 2.6.1.9). Catalysed by histidinol-phosphate aminotransferase: hisC (EIZ62_16500), EIZ62_24860.
(8) L-Histidinol phosphate <=> L-Histidinol. L-Histidinol phosphate + H2O <=> L-Histidinol + Orthophosphate (R03013, EC 3.1.3.15). Catalysed by histidinol-phosphatase: hisN (EIZ62_10755).
(9) L-Histidinol <=> L-Histidinal. L-Histidinol + NAD+ <=> L-Histidinal + NADH + H+ (R03012, EC 1.1.1.23). Catalysed by histidinol dehydrogenase: hisD (EIZ62_24855).
(10) L-Histidinal <=> L-Histidine. L-Histidinal + H2O + NAD+ <=> L-Histidine + NADH + H+ (R01163, EC 1.1.1.23). Catalysed by histidinol dehydrogenase: hisD.

## Reaction sequence 3
(1) D-Glyceraldehyde 3-phosphate + Pyruvate <=> 1-Deoxy-D-xylulose 5-phosphate. Pyruvate + D-Glyceraldehyde 3-phosphate <=> 1-Deoxy-D-xylulose 5-phosphate + CO2 (R05636, EC 2.2.1.7). Catalysed by 1-deoxy-D-xylulose-5-phosphate synthase: dxs (EIZ62_04330), dxs (EIZ62_06710).
(2) 1-Deoxy-D-xylulose 5-phosphate <=> 2-C-Methyl-D-erythritol 4-phosphate. 2-C-Methyl-D-erythritol 4-phosphate + NADP+ <=> 1-Deoxy-D-xylulose 5-phosphate + NADPH + H+ (R05688, EC 1.1.1.267). Catalysed by 1-deoxy-D-xylulose-5-phosphate reductoisomerase: EIZ62_08090.
(3) 2-C-Methyl-D-erythritol 4-phosphate <=> 4-(Cytidine 5'-diphospho)-2-C-methyl-D-erythritol. 2-C-Methyl-D-erythritol 4-phosphate + CTP <=> 4-(Cytidine 5'-diphospho)-2-C-methyl-D-erythritol + Diphosphate (R05633, EC 2.7.7.60). Catalysed by 2-C-methyl-D-erythritol 4-phosphate cytidylyltransferase: EIZ62_17800.
(4) 4-(Cytidine 5'-diphospho)-2-C-methyl-D-erythritol <=> 2-Phospho-4-(cytidine 5'-diphospho)-2-C-methyl-D-erythritol. 4-(Cytidine 5'-diphospho)-2-C-methyl-D-erythritol + ATP <=> 2-Phospho-4-(cytidine 5'-diphospho)-2-C-methyl-D-erythritol + ADP (R05634, EC 2.7.1.148). Catalysed by 4-diphosphocytidyl-2-C-methyl-D-erythritol kinase: EIZ62_19585.
(5) 2-Phospho-4-(cytidine 5'-diphospho)-2-C-methyl-D-erythritol <=> 2-C-Methyl-D-erythritol 2,4-cyclodiphosphate. 2-Phospho-4-(cytidine 5'-diphospho)-2-C-methyl-D-erythritol <=> 2-C-Methyl-D-erythritol 2,4-cyclodiphosphate + CMP (R05637, EC 4.6.1.12). Catalysed by 2-C-methyl-D-erythritol 2,4-cyclodiphosphate synthase: EIZ62_17805.
(6) 2-C-Methyl-D-erythritol 2,4-cyclodiphosphate <=> 1-Hydroxy-2-methyl-2-butenyl 4-diphosphate. 2-C-Methyl-D-erythritol 2,4-cyclodiphosphate + 2 Reduced ferredoxin <=> 1-Hydroxy-2-methyl-2-butenyl 4-diphosphate + H2O + 2 Oxidized ferredoxin (R08689, EC 1.17.7.1). Catalysed by (E)-4-hydroxy-3-methylbut-2-enyl-diphosphate synthase: EIZ62_04335, EIZ62_08080. Alternatively: 1-Hydroxy-2-methyl-2-butenyl 4-diphosphate + H2O + Oxidized flavodoxin <=> 2-C-Methyl-D-erythritol 2,4-cyclodiphosphate + Reduced flavodoxin (R10859, EC 1.17.7.3). Catalysed by (E)-4-hydroxy-3-methylbut-2-enyl-diphosphate synthase: EIZ62_04335, EIZ62_08080.
(7) 1-Hydroxy-2-methyl-2-butenyl 4-diphosphate <=> Isopentenyl diphosphate. 1-Hydroxy-2-methyl-2-butenyl 4-diphosphate + 2 Reduced ferredoxin + 2 H+ <=> Isopentenyl diphosphate + 2 Oxidized ferredoxin + H2O (R05884, EC 1.17.7.4). Catalysed by 4-hydroxy-3-methylbut-2-en-1-yl diphosphate reductase: EIZ62_11375.
(8) Isopentenyl diphosphate <=> Dimethylallyl diphosphate (R01123, EC 5.3.3.2). Catalysed by isopentenyl-diphosphate Delta-isomerase: EIZ62_04425.

## Reaction sequence 4 (genes listed for only part of it)
(1) Malonyl-CoA <=> 3,5,7,9,11,13,15-Heptaoxo-hexadecanoyl-[acp]. 8 Malonyl-CoA + Acyl-carrier protein <=> 3,5,7,9,11,13,15-Heptaoxo-hexadecanoyl-[acp] + 8 CO2 + 8 CoA (R09258, EC 2.3.1.-). Catalysed by minimal PKS ketosynthase (KS/KS alpha): EIZ62_03850; minimal PKS chain-length factor (CLF/KS beta): EIZ62_03845; minimal PKS acyl carrier protein: EIZ62_03840.
(2) 3,5,7,9,11,13,15-Heptaoxo-hexadecanoyl-[acp] <=> 7,9,12-Octaketide intermediate 1 (R09259). Catalysed by minimal PKS ketosynthase (KS/KS alpha): EIZ62_03850; minimal PKS chain-length factor (CLF/KS beta): EIZ62_03845; minimal PKS acyl carrier protein: EIZ62_03840.
(3) 7,9,12-Octaketide intermediate 1 <=> 7,9,12-Octaketide intermediate 2. 7,9,12-Octaketide intermediate 1 + NADPH + H+ <=> 7,9,12-Octaketide intermediate 2 + NADP+ (R09262, EC 1.1.1.-). Catalysed by ketoreductase: EIZ62_04115.
(4) 7,9,12-Octaketide intermediate 2 <=> 7,9,12-Octaketide intermediate 3. 7,9,12-Octaketide intermediate 2 <=> 7,9,12-Octaketide intermediate 3 + 2 H2O (R09265, EC 4.2.1.-). Catalysed by aromatase: EIZ62_03915.
(5) 7,9,12-Octaketide intermediate 3 <=> Octaketide bicyclic intermediate. 7,9,12-Octaketide intermediate 3 <=> Octaketide bicyclic intermediate + H2O (R09305, EC 4.-.-.-). Catalysed by cyclase: EIZ62_04125.
(6) From the substrate of step 1: Malonamoyl-[acyl-carrier protein] + Malonyl-CoA <=> 18-Carbamoyl-3,5,7,9,11,13,15,17-octaoxooctadecanoyl-[acp]. Malonamoyl-[acyl-carrier protein] + 8 Malonyl-CoA <=> 18-Carbamoyl-3,5,7,9,11,13,15,17-octaoxooctadecanoyl-[acp] + 8 CO2 + 8 CoA (R11516, EC 2.3.1.260). Catalysed by minimal PKS ketosynthase (KS/KS alpha): EIZ62_03850; minimal PKS chain-length factor (CLF/KS beta): EIZ62_03845; minimal PKS acyl carrier protein: EIZ62_03840.
(7) 18-Carbamoyl-3,5,7,9,11,13,15,17-octaoxooctadecanoyl-[acp] <=> C-9 Reduced nonaketamide. 18-Carbamoyl-3,5,7,9,11,13,15,17-octaoxooctadecanoyl-[acp] + NADPH + H+ <=> C-9 Reduced nonaketamide + NADP+ (R06642, EC 1.1.1.-). Catalysed by ketoreductase: EIZ62_04115.
(8) C-9 Reduced nonaketamide <=> Nonaketamide monocyclic intermediate. Reaction R09187. No gene is listed for this step.
(9) Nonaketamide monocyclic intermediate <=> Nonaketamide tricyclic intermediate. Reaction R09188. No gene is listed for this step.
(10) From the substrate of step 6: Malonyl-CoA <=> 3,5,7,9,11,13,15,17,19-Nonaoxo-eicosanoyl-[acp]. 10 Malonyl-CoA + Acyl-carrier protein <=> 3,5,7,9,11,13,15,17,19-Nonaoxo-eicosanoyl-[acp] + 10 CO2 + 10 CoA (R06643, EC 2.3.1.235, 2.3.1.-). Catalysed by minimal PKS ketosynthase (KS/KS alpha): EIZ62_03850; minimal PKS chain-length factor (CLF/KS beta): EIZ62_03845; minimal PKS acyl carrier protein: EIZ62_03840.
(11) 3,5,7,9,11,13,15,17,19-Nonaoxo-eicosanoyl-[acp] => 7,9,12-Decaketide intermediate 1. Reaction R09260. No gene is listed for this step.
(12) 7,9,12-Decaketide intermediate 1 <=> 7,9,12-Decaketide intermediate 2. 7,9,12-Decaketide intermediate 1 + NADPH + H+ <=> 7,9,12-Decaketide intermediate 2 + NADP+ (R09263, EC 1.1.1.-). Catalysed by ketoreductase: EIZ62_04115.
(13) 7,9,12-Decaketide intermediate 2 <=> 7,9,12-Decaketide intermediate 3. Reaction R09266. No gene is listed for this step.
(14) 7,9,12-Decaketide intermediate 3 <=> Deoxynogalonate. Reaction R09325. No gene is listed for this step.
(15) From the product of step 10: 3,5,7,9,11,13,15,17,19-Nonaoxo-eicosanoyl-[acp] <=> 7,12-Decaketide intermediate 1. Reaction R09268. No gene is listed for this step.
(16) 7,12-Decaketide intermediate 1 <=> Decaketide tricyclic intermediate. Reaction R09350. No gene is listed for this step.
(17) From the product of step 10: 3,5,7,9,11,13,15,17,19-Nonaoxo-eicosanoyl-[acp] <=> 9,14-Decaketide intermediate 1. Reaction R09269. No gene is listed for this step.

## Reaction sequence 5
(1) L-Glutamyl-tRNA(Glu) <=> (S)-4-Amino-5-oxopentanoate. L-Glutamyl-tRNA(Glu) + NADPH + H+ <=> (S)-4-Amino-5-oxopentanoate + tRNA(Glu) + NADP+ (R04109, EC 1.2.1.70). Catalysed by glutamyl-tRNA reductase: EIZ62_13865.
(2) (S)-4-Amino-5-oxopentanoate <=> 5-Aminolevulinate. 5-Aminolevulinate <=> (S)-4-Amino-5-oxopentanoate (R02272, EC 5.4.3.8). Catalysed by glutamate-1-semialdehyde 2,1-aminomutase: EIZ62_01075, hemL (EIZ62_13740).
(3) 5-Aminolevulinate <=> Porphobilinogen. 2 5-Aminolevulinate <=> Porphobilinogen + 2 H2O (R00036, EC 4.2.1.24). Catalysed by porphobilinogen synthase: hemB (EIZ62_13850).
(4) Porphobilinogen <=> Hydroxymethylbilane. 4 Porphobilinogen + H2O <=> Hydroxymethylbilane + 4 Ammonia (R00084, EC 2.5.1.61). Catalysed by hydroxymethylbilane synthase: EIZ62_13860.
(5) Hydroxymethylbilane <=> Uroporphyrinogen III. Hydroxymethylbilane <=> Uroporphyrinogen III + H2O (R03165, EC 4.2.1.75). Catalysed by uroporphyrinogen-III synthase: EIZ62_20605; uroporphyrinogen III methyltransferase / synthase: EIZ62_13855.
(6) Uroporphyrinogen III <=> Precorrin 2. 2 S-Adenosyl-L-methionine + Uroporphyrinogen III <=> 2 S-Adenosyl-L-homocysteine + Precorrin 2 (R03194, EC 2.1.1.107). Catalysed by uroporphyrin-III C-methyltransferase / precorrin-2 dehydrogenase / sirohydrochlorin ferrochelatase: cobA (EIZ62_27440); uroporphyrinogen III methyltransferase / synthase: EIZ62_13855.
(7) Precorrin 2 <=> Sirohydrochlorin. Precorrin 2 + NAD+ <=> Sirohydrochlorin + NADH + H+ (R03947, EC 1.3.1.76). Catalysed by uroporphyrin-III C-methyltransferase / precorrin-2 dehydrogenase / sirohydrochlorin ferrochelatase: cobA.
(8) Sirohydrochlorin <=> Siroheme. Siroheme + 2 H+ <=> Fe2+ + Sirohydrochlorin (R02864, EC 4.99.1.4). Catalysed by uroporphyrin-III C-methyltransferase / precorrin-2 dehydrogenase / sirohydrochlorin ferrochelatase: cobA.

## Reaction sequence 6
(1) Acetyl-CoA + Oxaloacetate <=> Citrate. Citrate + CoA <=> Acetyl-CoA + H2O + Oxaloacetate (R00351, EC 2.3.3.1). Catalysed by citrate synthase: EIZ62_18520, EIZ62_21715.
(2) Citrate <=> cis-Aconitate. Citrate <=> cis-Aconitate + H2O (R01325, EC 4.2.1.3). Catalysed by aconitate hydratase: acnA (EIZ62_06760).
(3) cis-Aconitate <=> Isocitrate. Isocitrate <=> cis-Aconitate + H2O (R01900, EC 4.2.1.3). Catalysed by aconitate hydratase: acnA.
(4) Isocitrate <=> Glyoxylate. Isocitrate <=> Succinate + Glyoxylate (R00479, EC 4.1.3.1). Catalysed by isocitrate/methylisocitrate lyase: aceA (EIZ62_01385).
(5) Acetyl-CoA + Glyoxylate <=> (S)-Malate. (S)-Malate + CoA <=> Acetyl-CoA + H2O + Glyoxylate (R00472, EC 2.3.3.9). Catalysed by malate synthase: EIZ62_01390, EIZ62_05810.
(6) (S)-Malate <=> Oxaloacetate. (S)-Malate + NAD+ <=> Oxaloacetate + NADH + H+ (R00342, EC 1.1.1.37). Catalysed by malate dehydrogenase: EIZ62_12435.

## Reaction sequence 7
(1) L-Aspartate <=> 4-Phospho-L-aspartate. ATP + L-Aspartate <=> ADP + 4-Phospho-L-aspartate (R00480, EC 2.7.2.4). Catalysed by aspartate kinase: EIZ62_14885.
(2) 4-Phospho-L-aspartate <=> L-Aspartate 4-semialdehyde. L-Aspartate 4-semialdehyde + Orthophosphate + NADP+ <=> 4-Phospho-L-aspartate + NADPH + H+ (R02291, EC 1.2.1.11). Catalysed by aspartate-semialdehyde dehydrogenase: EIZ62_14880, EIZ62_22030.
(3) L-Aspartate 4-semialdehyde <=> L-Homoserine. L-Homoserine + NAD+ <=> L-Aspartate 4-semialdehyde + NADH + H+ (R01773, EC 1.1.1.3). Catalysed by homoserine dehydrogenase: EIZ62_09860. Alternatively: L-Homoserine + NADP+ <=> L-Aspartate 4-semialdehyde + NADPH + H+ (R01775, EC 1.1.1.3). Catalysed by homoserine dehydrogenase: EIZ62_09860.
(4) L-Homoserine <=> O-Phospho-L-homoserine. ATP + L-Homoserine <=> ADP + O-Phospho-L-homoserine (R01771, EC 2.7.1.39). Catalysed by homoserine kinase: EIZ62_09850.
(5) O-Phospho-L-homoserine <=> L-Threonine. O-Phospho-L-homoserine + H2O <=> L-Threonine + Orthophosphate (R01466, EC 4.2.3.1). Catalysed by threonine synthase: EIZ62_09855, EIZ62_11315, EIZ62_18055.

## Reaction sequence 8 (genes listed for only part of it)
(1) Geranylgeranyl diphosphate <=> Prephytoene diphosphate. 2 Geranylgeranyl diphosphate <=> Diphosphate + Prephytoene diphosphate (R02065, EC 2.5.1.32). Catalysed by 15-cis-phytoene synthase: EIZ62_00465, hpnD (EIZ62_04365).
(2) Prephytoene diphosphate <=> 15-cis-Phytoene. Prephytoene diphosphate <=> Diphosphate + 15-cis-Phytoene (R04218, EC 2.5.1.32). Catalysed by 15-cis-phytoene synthase: EIZ62_00465, hpnD.
(3) 15-cis-Phytoene <=> 15,9'-dicis-Phytofluene. Reaction R09653. No gene is listed for this step.
(4) 15,9'-dicis-Phytofluene <=> 9,15,9'-tricis-zeta-Carotene. Reaction R09654. No gene is listed for this step.
(5) 9,15,9'-tricis-zeta-Carotene <=> 9,9'-dicis-zeta-Carotene. Reaction R09655. No gene is listed for this step.
(6) 9,9'-dicis-zeta-Carotene <=> 7,9,9'-tricis-Neurosporene. Reaction R09656. No gene is listed for this step.
(7) 7,9,9'-tricis-Neurosporene <=> 7,9,7',9'-tetracis-Lycopene. Reaction R09658. No gene is listed for this step.
(8) 7,9,7',9'-tetracis-Lycopene <=> Lycopene. Reaction R07512. No gene is listed for this step.
(9) From the product of step 2: 15-cis-Phytoene <=> all-trans-Phytofluene. 15-cis-Phytoene + Acceptor <=> all-trans-Phytofluene + Reduced acceptor (R09692, EC 1.3.99.28, 1.3.99.29, 1.3.99.31). Catalysed by phytoene desaturase: crtI (EIZ62_00460).
(10) all-trans-Phytofluene <=> all-trans-zeta-Carotene. all-trans-Phytofluene + Acceptor <=> all-trans-zeta-Carotene + Reduced acceptor (R04787, EC 1.3.99.28, 1.3.99.29, 1.3.99.31). Catalysed by phytoene desaturase: crtI.
(11) all-trans-zeta-Carotene <=> all-trans-Neurosporene. all-trans-zeta-Carotene + Reduced acceptor + Oxygen <=> all-trans-Neurosporene + 2 H2O + Acceptor (R04798, EC 1.3.99.26, 1.3.99.28, 1.3.99.31). Catalysed by phytoene desaturase: crtI.
(12) all-trans-Neurosporene <=> Lycopene. all-trans-Neurosporene + Reduced acceptor + Oxygen <=> Lycopene + Acceptor + 2 H2O (R04800, EC 1.3.99.26, 1.3.99.31). Catalysed by phytoene desaturase: crtI.

## Reaction sequence 9
(1) Ammonia <=> L-Glutamine. ATP + L-Glutamate + Ammonia <=> ADP + Orthophosphate + L-Glutamine (R00253, EC 6.3.1.2). Catalysed by glutamine synthetase: EIZ62_23865, EIZ62_24040, glnA (EIZ62_24095), EIZ62_27175.
(2) L-Glutamine <=> Carbamoyl phosphate. 2 ATP + L-Glutamine + HCO3- + H2O <=> 2 ADP + Orthophosphate + L-Glutamate + Carbamoyl phosphate (R00575, EC 6.3.5.5). Catalysed by carbamoyl-phosphate synthase large subunit: EIZ62_27825; carbamoyl-phosphate synthase small subunit: EIZ62_27820.
(3) Carbamoyl phosphate <=> L-Citrulline. Carbamoyl phosphate + L-Ornithine <=> Orthophosphate + L-Citrulline (R01398, EC 2.1.3.3). Catalysed by ornithine carbamoyltransferase: argF (EIZ62_06980).
(4) L-Citrulline <=> N-(L-Arginino)succinate. ATP + L-Citrulline + L-Aspartate <=> AMP + Diphosphate + N-(L-Arginino)succinate (R01954, EC 6.3.4.5). Catalysed by argininosuccinate synthase: EIZ62_15355, EIZ62_27355.
(5) N-(L-Arginino)succinate <=> L-Arginine. N-(L-Arginino)succinate <=> Fumarate + L-Arginine (R01086, EC 4.3.2.1). Catalysed by argininosuccinate lyase: argH (EIZ62_27360).
(6) L-Arginine <=> CO2 + Ammonia. L-Arginine + 2 H2O <=> L-Ornithine + CO2 + 2 Ammonia (R13308, EC 3.5.3.27). Catalysed by arginine dihydrolase: EIZ62_23730.

## Reaction sequence 10
(1) L-Valine <=> 3-Methyl-2-oxobutanoic acid. Reaction R01214 (EIZ62_08885, EIZ62_27500), as in step 5 of reaction sequence 1.
(2) 3-Methyl-2-oxobutanoic acid <=> 2-Dehydropantoate. 5,10-Methylenetetrahydrofolate + 3-Methyl-2-oxobutanoic acid + H2O <=> Tetrahydrofolate + 2-Dehydropantoate (R01226, EC 2.1.2.11). Catalysed by 3-methyl-2-oxobutanoate hydroxymethyltransferase: panB (EIZ62_23815).
(3) 2-Dehydropantoate <=> (R)-Pantoate. (R)-Pantoate + NADP+ <=> 2-Dehydropantoate + NADPH + H+ (R02472, EC 1.1.1.169). Catalysed by 2-dehydropantoate 2-reductase: EIZ62_02260.
(4) New starting compound: L-Aspartate <=> beta-Alanine. L-Aspartate <=> beta-Alanine + CO2 (R00489, EC 4.1.1.11, 4.1.1.15). Catalysed by aspartate 1-decarboxylase: EIZ62_03505; glutamate decarboxylase: EIZ62_31345.
(5) (R)-Pantoate + beta-Alanine <=> Pantothenate. ATP + (R)-Pantoate + beta-Alanine <=> AMP + Diphosphate + Pantothenate (R02473, EC 6.3.2.1). Catalysed by pantoate--beta-alanine ligase: EIZ62_14130.

## Reaction sequence 11 (genes listed for only part of it)
(1) L-Lysine <=> Cadaverine. L-Lysine <=> Cadaverine + CO2 (R00462, EC 4.1.1.18). Catalysed by lysine decarboxylase: EIZ62_21545.
(2) Cadaverine => N-Hydroxycadaverine. Cadaverine + FADH2 + Oxygen <=> N-Hydroxycadaverine + FAD + H2O (R13598, EC 1.14.13.-). Catalysed by putrescine/cadaverine/1,3-diaminopropane N-hydroxylase: EIZ62_06225, EIZ62_21540, EIZ62_25125.
(3) N-Hydroxycadaverine => N1-Hydroxy-N1-succinylcadaverine. N-Hydroxycadaverine + Succinyl-CoA <=> N1-Hydroxy-N1-succinylcadaverine + CoA (R13599, EC 2.3.1.-). Catalysed by hydroxycadaverine acyltransferase: EIZ62_21535.
(4) N1-Hydroxy-N1-succinylcadaverine => Desferrioxamine G1. 3 N1-Hydroxy-N1-succinylcadaverine + ATP <=> Desferrioxamine G1 + Diphosphate + AMP + H2O (R13601, EC 6.3.2.-). Catalysed by desferrioxamine E synthetase: EIZ62_21530.
(5) Desferrioxamine G1 => Desferrioxamine E. Desferrioxamine G1 + ATP <=> Desferrioxamine E + Diphosphate + AMP (R13602, EC 2.3.1.-). Catalysed by desferrioxamine E synthetase: EIZ62_21530.
(6) From the product of step 2: N-Hydroxycadaverine => N-Hydroxy-N-acetylcadaverine. N-Hydroxycadaverine + Acetyl-CoA <=> N-Hydroxy-N-acetylcadaverine + CoA (R13600). Catalysed by hydroxycadaverine acyltransferase: EIZ62_21535.
(7) N-Hydroxy-N-acetylcadaverine + N1-Hydroxy-N1-succinylcadaverine => Deferoxamine. Reaction R13603. No gene is listed for this step.

## Reaction sequence 12
(1) 3-Methyl-2-oxobutanoic acid + Acetyl-CoA <=> alpha-Isopropylmalate. alpha-Isopropylmalate + CoA <=> Acetyl-CoA + 3-Methyl-2-oxobutanoic acid + H2O (R01213, EC 2.3.3.13). Catalysed by 2-isopropylmalate synthase: EIZ62_03925, EIZ62_08850, leuA (EIZ62_22600).
(2) alpha-Isopropylmalate <=> (2R,3S)-3-Isopropylmalate. alpha-Isopropylmalate <=> 2-Isopropylmaleate + H2O (R03968, EC 4.2.1.33). Catalysed by 3-isopropylmalate/(R)-2-methylmalate dehydratase large subunit: leuC (EIZ62_08620); 3-isopropylmalate/(R)-2-methylmalate dehydratase small subunit: leuD (EIZ62_08615). Then: (2R,3S)-3-Isopropylmalate <=> 2-Isopropylmaleate + H2O (R04001, EC 4.2.1.33). Catalysed by 3-isopropylmalate/(R)-2-methylmalate dehydratase large subunit: leuC; 3-isopropylmalate/(R)-2-methylmalate dehydratase small subunit: leuD.
(3) (2R,3S)-3-Isopropylmalate => 4-Methyl-2-oxopentanoate. (2R,3S)-3-Isopropylmalate + NAD+ <=> (2S)-2-Isopropyl-3-oxosuccinate + NADH + H+ (R04426, EC 1.1.1.85). Catalysed by 3-isopropylmalate dehydrogenase: EIZ62_08890. Then: 4-Methyl-2-oxopentanoate + CO2 <=> (2S)-2-Isopropyl-3-oxosuccinate (R01652). Non-enzymatic.

## Reaction sequence 13
(1) D-Glucose 1-phosphate <=> dTDP-glucose. dTTP + D-Glucose 1-phosphate <=> Diphosphate + dTDP-glucose (R02328, EC 2.7.7.24). Catalysed by glucose-1-phosphate thymidylyltransferase: EIZ62_03935, rfbA (EIZ62_09605), EIZ62_20465.
(2) dTDP-glucose <=> dTDP-4-oxo-6-deoxy-D-glucose. dTDP-glucose <=> dTDP-4-oxo-6-deoxy-D-glucose + H2O (R06513, EC 4.2.1.46). Catalysed by dTDP-glucose 4,6-dehydratase: rfbB (EIZ62_03930), rfbB (EIZ62_09580), rfbB (EIZ62_20460), EIZ62_30470.
(3) dTDP-4-oxo-6-deoxy-D-glucose <=> dTDP-4-dehydro-beta-L-rhamnose (R06514, EC 5.1.3.13). Catalysed by dTDP-4-dehydrorhamnose 3,5-epimerase: EIZ62_20430.
(4) dTDP-4-dehydro-beta-L-rhamnose <=> dTDP-L-rhamnose. dTDP-L-rhamnose + NADP+ <=> dTDP-4-dehydro-beta-L-rhamnose + NADPH + H+ (R02777, EC 1.1.1.133). Catalysed by dTDP-4-dehydrorhamnose reductase: rfbD (EIZ62_20455).

## Reaction sequence 14
(1) Dimethylallyl diphosphate + Isopentenyl diphosphate <=> Geranyl diphosphate. Dimethylallyl diphosphate + Isopentenyl diphosphate <=> Diphosphate + Geranyl diphosphate (R01658, EC 2.5.1.1). Catalysed by geranylgeranyl diphosphate synthase, type I: EIZ62_04355, EIZ62_04945, EIZ62_10565, EIZ62_30135.
(2) Geranyl diphosphate + Isopentenyl diphosphate <=> trans,trans-Farnesyl diphosphate. Geranyl diphosphate + Isopentenyl diphosphate <=> Diphosphate + trans,trans-Farnesyl diphosphate (R02003, EC 2.5.1.10). Catalysed by geranylgeranyl diphosphate synthase, type I: EIZ62_04355, EIZ62_04945, EIZ62_10565, EIZ62_30135.
(3) trans,trans-Farnesyl diphosphate + Isopentenyl diphosphate <=> Geranylgeranyl diphosphate. trans,trans-Farnesyl diphosphate + Isopentenyl diphosphate <=> Diphosphate + Geranylgeranyl diphosphate (R02061, EC 2.5.1.29). Catalysed by geranylgeranyl diphosphate synthase, type I: EIZ62_04355, EIZ62_04945, EIZ62_10565, EIZ62_30135.

## Reaction sequence 15 (genes listed for only part of it)
(1) L-Glutamate <=> L-Glutamyl-tRNA(Glu). tRNA(Glu) + L-Glutamate + ATP <=> L-Glutamyl-tRNA(Glu) + Diphosphate + AMP (R05578, EC 6.1.1.17). Catalysed by glutamyl-tRNA synthetase: EIZ62_08660.
(2) L-Glutamyl-tRNA(Glu) <=> (S)-4-Amino-5-oxopentanoate. Reaction R04109 (EIZ62_13865), as in step 1 of reaction sequence 5.
(3) (S)-4-Amino-5-oxopentanoate <=> 5-Aminolevulinate. Reaction R02272 (EIZ62_01075, hemL), as in step 2 of reaction sequence 5.
(4) 5-Aminolevulinate <=> Porphobilinogen. Reaction R00036 (hemB), as in step 3 of reaction sequence 5.
(5) Porphobilinogen <=> Hydroxymethylbilane. Reaction R00084 (EIZ62_13860), as in step 4 of reaction sequence 5.
(6) Hydroxymethylbilane <=> Uroporphyrinogen III. Reaction R03165 (EIZ62_20605, EIZ62_13855), as in step 5 of reaction sequence 5.
(7) Uroporphyrinogen III <=> Coproporphyrinogen III. Uroporphyrinogen III <=> Coproporphyrinogen III + 4 CO2 (R03197, EC 4.1.1.37). Catalysed by uroporphyrinogen decarboxylase: hemE (EIZ62_06670).
(8) Coproporphyrinogen III <=> Protoporphyrinogen IX. Reaction R03220 or R06895. No gene is listed for this step.
(9) Protoporphyrinogen IX <=> Protoporphyrin. Protoporphyrinogen IX + 3 Oxygen <=> Protoporphyrin + 3 Hydrogen peroxide (R03222, EC 1.3.3.4). Catalysed by protoporphyrinogen/coproporphyrinogen III oxidase: hemG (EIZ62_06655). Alternatively: Protoporphyrinogen IX + 3 Quinone <=> Protoporphyrin + 3 Hydroquinone (R09489, EC 1.3.5.3). Catalysed by menaquinone-dependent protoporphyrinogen oxidase: EIZ62_03060.
(10) Protoporphyrin <=> Heme. Protoporphyrin + Fe2+ <=> Heme + 2 H+ (R00310, EC 4.98.1.1). Catalysed by protoporphyrin/coproporphyrin ferrochelatase: EIZ62_07305.

## Reaction sequence 16 (genes listed for only part of it)
(1) GTP <=> 2,5-Diamino-6-(5-phospho-D-ribosylamino)pyrimidin-4(3H)-one. GTP + 4 H2O <=> Formate + 2,5-Diamino-6-(5-phospho-D-ribosylamino)pyrimidin-4(3H)-one + 2 Orthophosphate (R00425, EC 3.5.4.25). Catalysed by GTP cyclohydrolase II: ribA (EIZ62_01920); 3,4-dihydroxy 2-butanone 4-phosphate synthase / GTP cyclohydrolase II: ribA (EIZ62_01920), EIZ62_28030.
(2) 2,5-Diamino-6-(5-phospho-D-ribosylamino)pyrimidin-4(3H)-one <=> 5-Amino-6-(5'-phosphoribosylamino)uracil. 2,5-Diamino-6-(5-phospho-D-ribosylamino)pyrimidin-4(3H)-one + H2O <=> 5-Amino-6-(5'-phosphoribosylamino)uracil + Ammonia (R03459, EC 3.5.4.26). Catalysed by diaminohydroxyphosphoribosylaminopyrimidine deaminase / 5-amino-6-(5-phosphoribosylamino)uracil reductase: EIZ62_01910, ribD (EIZ62_28015).
(3) 5-Amino-6-(5'-phosphoribosylamino)uracil <=> 5-Amino-6-(5'-phospho-D-ribitylamino)uracil. 5-Amino-6-(5'-phospho-D-ribitylamino)uracil + NADP+ <=> 5-Amino-6-(5'-phosphoribosylamino)uracil + NADPH + H+ (R03458, EC 1.1.1.193). Catalysed by diaminohydroxyphosphoribosylaminopyrimidine deaminase / 5-amino-6-(5-phosphoribosylamino)uracil reductase: EIZ62_01910, ribD.
(4) 5-Amino-6-(5'-phospho-D-ribitylamino)uracil <=> 5-Amino-6-(1-D-ribitylamino)uracil. Reaction R07280. No gene is listed for this step.
(5) New starting compound: D-Ribulose 5-phosphate <=> L-3,4-Dihydroxybutan-2-one 4-phosphate. D-Ribulose 5-phosphate <=> L-3,4-Dihydroxybutan-2-one 4-phosphate + Formate (R07281, EC 4.1.99.12). Catalysed by 3,4-dihydroxy 2-butanone 4-phosphate synthase / GTP cyclohydrolase II: ribA, EIZ62_28030.
(6) 5-Amino-6-(1-D-ribitylamino)uracil + L-3,4-Dihydroxybutan-2-one 4-phosphate <=> 6,7-Dimethyl-8-(D-ribityl)lumazine. 5-Amino-6-(1-D-ribitylamino)uracil + L-3,4-Dihydroxybutan-2-one 4-phosphate <=> 6,7-Dimethyl-8-(D-ribityl)lumazine + 2 H2O + Orthophosphate (R04457, EC 2.5.1.78). Catalysed by 6,7-dimethyl-8-ribityllumazine synthase: EIZ62_28035.
(7) 6,7-Dimethyl-8-(D-ribityl)lumazine <=> Riboflavin. 2 6,7-Dimethyl-8-(D-ribityl)lumazine <=> Riboflavin + 5-Amino-6-(1-D-ribitylamino)uracil (R00066, EC 2.5.1.9). Catalysed by riboflavin synthase: EIZ62_28020.
(8) Riboflavin <=> FMN. ATP + Riboflavin <=> ADP + FMN (R00549, EC 2.7.1.26). Catalysed by riboflavin kinase / FMN adenylyltransferase: EIZ62_08000.
(9) FMN <=> FAD. ATP + FMN <=> Diphosphate + FAD (R00161, EC 2.7.7.2). Catalysed by riboflavin kinase / FMN adenylyltransferase: EIZ62_08000.

## Reaction sequence 17 (genes listed for only part of it)
(1) L-Aspartate <=> 4-Phospho-L-aspartate. Reaction R00480 (EIZ62_14885), as in step 1 of reaction sequence 7.
(2) 4-Phospho-L-aspartate <=> L-Aspartate 4-semialdehyde. Reaction R02291 (EIZ62_14880, EIZ62_22030), as in step 2 of reaction sequence 7.
(3) L-Aspartate 4-semialdehyde <=> (2S,4S)-4-Hydroxy-2,3,4,5-tetrahydrodipicolinate. L-Aspartate 4-semialdehyde + Pyruvate <=> (2S,4S)-4-Hydroxy-2,3,4,5-tetrahydrodipicolinate + H2O (R10147, EC 4.3.3.7). Catalysed by 4-hydroxy-tetrahydrodipicolinate synthase: dapA (EIZ62_00135), EIZ62_07065, EIZ62_07830.
(4) (2S,4S)-4-Hydroxy-2,3,4,5-tetrahydrodipicolinate <=> 2,3,4,5-Tetrahydrodipicolinate. 2,3,4,5-Tetrahydrodipicolinate + NAD+ + H2O <=> (2S,4S)-4-Hydroxy-2,3,4,5-tetrahydrodipicolinate + NADH + H+ (R04198, EC 1.17.1.8). Catalysed by 4-hydroxy-tetrahydrodipicolinate reductase: EIZ62_07855. Alternatively: 2,3,4,5-Tetrahydrodipicolinate + NADP+ + H2O <=> (2S,4S)-4-Hydroxy-2,3,4,5-tetrahydrodipicolinate + NADPH + H+ (R04199, EC 1.17.1.8). Catalysed by 4-hydroxy-tetrahydrodipicolinate reductase: EIZ62_07855.
(5) 2,3,4,5-Tetrahydrodipicolinate <=> LL-2,6-Diaminoheptanedioate. Reaction R07613. No gene is listed for this step.
(6) LL-2,6-Diaminoheptanedioate <=> meso-2,6-Diaminoheptanedioate (R02735, EC 5.1.1.7). Catalysed by diaminopimelate epimerase: EIZ62_07580.
(7) meso-2,6-Diaminoheptanedioate <=> L-Lysine. meso-2,6-Diaminoheptanedioate <=> L-Lysine + CO2 (R00451, EC 4.1.1.20). Catalysed by diaminopimelate decarboxylase: lysA (EIZ62_09865), EIZ62_19980, EIZ62_22965.

## Reaction sequence 18 (genes listed for only part of it)
(1) Phosphoenolpyruvate + D-Erythrose 4-phosphate <=> 2-Dehydro-3-deoxy-D-arabino-heptonate 7-phosphate. Phosphoenolpyruvate + D-Erythrose 4-phosphate + H2O <=> 2-Dehydro-3-deoxy-D-arabino-heptonate 7-phosphate + Orthophosphate (R01826, EC 2.5.1.54). Catalysed by 3-deoxy-7-phosphoheptulonate synthase: EIZ62_09625, EIZ62_24530.
(2) 2-Dehydro-3-deoxy-D-arabino-heptonate 7-phosphate <=> 3-Dehydroquinate. 2-Dehydro-3-deoxy-D-arabino-heptonate 7-phosphate <=> 3-Dehydroquinate + Orthophosphate (R03083, EC 4.2.3.4). Catalysed by 3-dehydroquinate synthase: EIZ62_27760, EIZ62_30655.
(3) 3-Dehydroquinate <=> 3-Dehydroshikimate. 3-Dehydroquinate <=> 3-Dehydroshikimate + H2O (R03084, EC 4.2.1.10). Catalysed by 3-dehydroquinate dehydratase II: EIZ62_27765.
(4) 3-Dehydroshikimate <=> Shikimate. Reaction R02413. No gene is listed for this step.
(5) Shikimate <=> Shikimate 3-phosphate. ATP + Shikimate <=> ADP + Shikimate 3-phosphate (R02412, EC 2.7.1.71). Catalysed by shikimate kinase: EIZ62_27755.
(6) Shikimate 3-phosphate <=> 5-O-(1-Carboxyvinyl)-3-phosphoshikimate. Phosphoenolpyruvate + Shikimate 3-phosphate <=> Orthophosphate + 5-O-(1-Carboxyvinyl)-3-phosphoshikimate (R03460, EC 2.5.1.19). Catalysed by 3-phosphoshikimate 1-carboxyvinyltransferase: aroA (EIZ62_08095), aroA (EIZ62_10735).
(7) 5-O-(1-Carboxyvinyl)-3-phosphoshikimate <=> Chorismate. 5-O-(1-Carboxyvinyl)-3-phosphoshikimate <=> Chorismate + Orthophosphate (R01714, EC 4.2.3.5). Catalysed by chorismate synthase: aroC (EIZ62_27750).

The pathway described above: Biosynthesis of secondary metabolites - Streptomyces ficellus
KEGG pathway sfic01110
Class: Pathway map
